output (mishakula-group/BioEMMA_article): protectin biosynthesis
Organism: an organism or community that the file does not name
25 reactions and 1 gene.

1. Phosphatidylcholine 2-acylhydrolase, EC 3.1.1.4
   H2O + Lecithin <-> H+ + Carboxylic acid + 2-Lysolecithin  (cytosol)
   Genes: GJPNBCKF_03101
   KEGG R01313, R01315; MetaNetX MNXR106918

2. Plasmenylethanolamine 2-acylhydrolase, EC 3.1.1.4
   H2O + Plasmenylethanolamine <-> H+ + Carboxylic acid + 1-Alkenylglycerophosphoethanolamine  (cytosol)
   Genes: GJPNBCKF_03101
   KEGG R07379; MetaNetX MNXR111036

3. Plasmanylcholine 2-acylhydrolase, EC 3.1.1.4
   H2O + 1-Radyl-2-acyl-sn-glycero-3-phosphocholine <-> H+ + Carboxylic acid + 1-Alkyl-sn-glycero-3-phosphocholine  (cytosol)
   Genes: GJPNBCKF_03101
   MetaNetX MNXR111044

4. Plasmenylcholine 2-acylhydrolase, EC 3.1.1.4
   H2O + Plasmenylcholine <-> H+ + Carboxylic acid + 1-Alkenylglycerophosphocholine  (cytosol)
   Genes: GJPNBCKF_03101
   KEGG R03107; MetaNetX MNXR107951

5. Plasmenylcholine 2-acylhydrolase, EC 3.1.1.4
   H2O + Plasmenylcholine <-> H+ + 1-Alkenylglycerophosphocholine + Alkanate  (cytosol)
   Genes: GJPNBCKF_03101
   KEGG R03107; MetaNetX MNXR107951

6. Phospholipase A2 (phosphatidate, n-C12:0) (periplasm), EC 3.1.1.4
   H2O + 1,2-didodecanoyl-sn-glycerol 3-phosphate -> 2 H+ + ddca + 1-dodecanoyl-sn-glycerol 3-phosphate  (cytosol)
   Genes: GJPNBCKF_03101

7. Phospholipase A2 (phosphatidate, n-C14:0) (periplasm), EC 3.1.1.4
   H2O + 1,2-ditetradecanoyl-sn-glycerol 3-phosphate -> 2 H+ + Myristic acid + 1-tetradecanoyl-sn-glycerol 3-phosphate  (cytosol)
   Genes: GJPNBCKF_03101

8. Phospholipase A2 (phosphatidate, n-C14:1) (periplasm), EC 3.1.1.4
   H2O + 1,2-ditetradec-7-enoyl-sn-glycerol 3-phosphate -> H+ + 1-tetradec-7-enoyl-sn-glycerol 3-phosphate + tetradecenoate  (cytosol)
   Genes: GJPNBCKF_03101

9. Phospholipase A2 (phosphatidate, n-C16:0) (periplasm), EC 3.1.1.4
   H2O + 1,2-dihexadecanoyl-sn-glycerol 3-phosphate -> H+ + Palmitate + 1-hexadecanoyl-sn-glycerol 3-phosphate  (cytosol)
   Genes: GJPNBCKF_03101

10. Phospholipase A2 (phosphatidate, n-C16:1) (periplasm), EC 3.1.1.4
   H2O + 1,2-dihexadec-9-enoyl-sn-glycerol 3-phosphate -> H+ + 1-hexadec-9-enoyl-sn-glycerol 3-phosphate + hexadecenoate  (cytosol)
   Genes: GJPNBCKF_03101

11. Phospholipase A2 (phosphatidate, n-C18:0) (periplasm), EC 3.1.1.4
   H2O + 1,2-dioctadecanoyl-sn-glycerol 3-phosphate -> 2 H+ + 1-octadecanoyl-sn-glycerol 3-phosphate + ocdca  (cytosol)
   Genes: GJPNBCKF_03101

12. Phospholipase A2 (phosphatidate, n-C18:1) (periplasm), EC 3.1.1.4
   H2O + 1,2-dioctadec-11-enoyl-sn-glycerol 3-phosphate -> H+ + 1-octadec-11-enoyl-sn-glycerol 3-phosphate + octadecenoate  (cytosol)
   Genes: GJPNBCKF_03101

13. Phospholipase A2 (phosphatidylethanolamine, n-C12:0) (periplasm), EC 3.1.1.4
   H2O + phosphatidylethanolamine didodecanoyl -> H+ + ddca + 1-Acyl-sn-glycero-3-phosphoethanolamine dodecanoyl  (cytosol)
   Genes: GJPNBCKF_03101

14. Phospholipase A2 (phosphatidylethanolamine, n-C14:0) (periplasm), EC 3.1.1.4
   H2O + phosphatidylethanolamine ditetradecanoyl -> H+ + Myristic acid + 1-Acyl-sn-glycero-3-phosphoethanolamine tetradecanoyl  (cytosol)
   Genes: GJPNBCKF_03101

15. Phospholipase A2 (phosphatidylethanolamine, n-C14:1) (periplasm), EC 3.1.1.4
   H2O + phosphatidylethanolamine ditetradec-7-enoyl -> H+ + tetradecenoate + 1-Acyl-sn-glycero-3-phosphoethanolamine tetradec-7-enoyl  (cytosol)
   Genes: GJPNBCKF_03101

16. Phospholipase A2 (phosphatidylethanolamine, n-C16:0) (periplasm), EC 3.1.1.4
   H2O + phosphatidylethanolamine dihexadecanoyl -> H+ + Palmitate + 1-Acyl-sn-glycero-3-phosphoethanolamine hexadecanoyl  (cytosol)
   Genes: GJPNBCKF_03101

17. Phospholipase A2 (phosphatidylethanolamine, n-C16:1) (periplasm), EC 3.1.1.4
   H2O + phosphatidylethanolamine dihexadec-9enoyl -> H+ + hexadecenoate + 1-Acyl-sn-glycero-3-phosphoethanolamine hexadec-9-enoyl  (cytosol)
   Genes: GJPNBCKF_03101

18. Phospholipase A2 (phosphatidylethanolamine, n-C18:1) (periplasm), EC 3.1.1.4
   H2O + phosphatidylethanolamine dioctadec-11-enoyl -> H+ + octadecenoate + L-2-Lysophosphatidylethanolamine  (cytosol)
   Genes: GJPNBCKF_03101

19. Phospholipase A2 (phosphatidylglycerol, n-C12:0) (periplasm), EC 3.1.1.4
   H2O + Phosphatidylglycerol didodecanoyl -> H+ + ddca + 1-Acyl-sn-glycero-3-phosphoglycerol dodecanoyl  (cytosol)
   Genes: GJPNBCKF_03101

20. Phospholipase A2 (phosphatidylglycerol, n-C14:0) (periplasm), EC 3.1.1.4
   H2O + Phosphatidylglycerol ditetradecanoyl -> H+ + Myristic acid + 1-Acyl-sn-glycero-3-phosphoglycerol tetradecanoyl  (cytosol)
   Genes: GJPNBCKF_03101

21. Phospholipase A2 (phosphatidylglycerol, n-C14:1) (periplasm), EC 3.1.1.4
   H2O + Phosphatidylglycerol ditetradec-7-enoyl -> H+ + tetradecenoate + 1-Acyl-sn-glycero-3-phosphoglycerol tetradec-7-enoyl  (cytosol)
   Genes: GJPNBCKF_03101

22. Phospholipase A2 (phosphatidylglycerol, n-C16:0) (periplasm), EC 3.1.1.4
   H2O + Phosphatidylglycerol dihexadecanoyl -> H+ + Palmitate + 1-Acyl-sn-glycero-3-phosphoglycerol hexadecanoyl  (cytosol)
   Genes: GJPNBCKF_03101

23. Phospholipase A2 (phosphatidylglycerol, n-C16:1) (periplasm), EC 3.1.1.4
   H2O + Phosphatidylglycerol dihexadec-9-enoyl -> H+ + hexadecenoate + 1-Acyl-sn-glycero-3-phosphoglycerol hexadec-9-enoyl  (cytosol)
   Genes: GJPNBCKF_03101

24. Phospholipase A2 (phosphatidylglycerol, n-C18:0) (periplasm), EC 3.1.1.4
   H2O + Phosphatidylglycerol dioctadecanoyl -> H+ + ocdca + 1-Acyl-sn-glycero-3-phosphoglycerol octadecanoyl  (cytosol)
   Genes: GJPNBCKF_03101

25. Phospholipase A2 (phosphatidylglycerol, n-C18:1) (periplasm), EC 3.1.1.4
   H2O + Phosphatidylglycerol dioctadec-11-enoyl -> H+ + octadecenoate + 1-Acyl-sn-glycero-3-phosphoglycerol octadec-11-enoyl  (cytosol)
   Genes: GJPNBCKF_03101